metaCycRxns (SysBioChalmers/RAVEN): (+)-camphor biosynthesis
Organism: an organism or community that the file does not name
3 reactions.

- Geranyldiphosphate => (+)-Bornyl-diphosphate. (+)-Bornyl-diphosphate lyase (decyclizing) (EC 5.5.1.8), no gene assigned.
- (+)-Bornyl-diphosphate + H2O => d-Borneol + PPi. (+)-bornyl diphosphate hydrolase, no gene assigned. PMID 5532413, 42357.
- d-Borneol + NAD <=> D-Camphor + NADH + H+. (+)-borneol:NAD+ oxidoreductase (EC 1.1.1.198), no gene assigned.